Secondary bile acid biosynthesis - Campylobacter coli CVM N29710
KEGG pathway ccc00121
Organism: Campylobacter coli CVM N29710 (Prokaryotes > Bacteria > Campylobacterota > Campylobacter)
Genes are placed on KEGG's reference pathway by orthology. The organism may not use every step.
Class: Metabolism > Lipid metabolism

Genes
* G157_04865: 7-alpha-hydroxysteroid dehydrogenase [K00076; EC 1.1.1.159]
